# 2-Oxocarboxylic acid metabolism - Methylomonas sp. EFPC1
KEGG pathway meep01210
Organism: Methylomonas sp. EFPC1 (Prokaryotes > Bacteria > other Gammaproteobacteria > Methylomonas)
The steps and any description are KEGG's general ones. This genome's genes are matched to them by orthology.
Only part of this genome's gene assignments is listed here.
Class: Pathway map

Valine/isoleucine biosynthesis, pyruvate => valine / 2-oxobutanoate => isoleucine (module M00019, complete in this genome):
(1) Pyruvate => (S)-2-Acetolactate. (S)-2-Acetolactate + CO2 <=> 2 Pyruvate (R00226, EC 2.2.1.6). Catalysed by acetolactate synthase I/III small subunit: ilvN (JWZ98_05425).
(2) (S)-2-Acetolactate <=> 3-Hydroxy-3-methyl-2-oxobutanoic acid (R05071, EC 1.1.1.86). Catalysed by ketol-acid reductoisomerase: ilvC (JWZ98_05420).
(3) 3-Hydroxy-3-methyl-2-oxobutanoic acid => (R)-2,3-Dihydroxy-3-methylbutanoate. (R)-2,3-Dihydroxy-3-methylbutanoate + NADP+ <=> 3-Hydroxy-3-methyl-2-oxobutanoic acid + NADPH + H+ (R04440, EC 1.1.1.86). Catalysed by ketol-acid reductoisomerase: ilvC.
  Alternative to steps 2-3: (S)-2-Acetolactate => (R)-2,3-Dihydroxy-3-methylbutanoate. (R)-2,3-Dihydroxy-3-methylbutanoate + NADP+ <=> (S)-2-Acetolactate + NADPH + H+ (R04439, EC 1.1.1.86). Catalysed by ketol-acid reductoisomerase: ilvC.
(4) (R)-2,3-Dihydroxy-3-methylbutanoate => 3-Methyl-2-oxobutanoic acid. (R)-2,3-Dihydroxy-3-methylbutanoate <=> 3-Methyl-2-oxobutanoic acid + H2O (R04441, EC 4.2.1.9). Catalysed by dihydroxy-acid dehydratase: ilvD (JWZ98_07405).
(5) 3-Methyl-2-oxobutanoic acid <=> L-Valine. Reaction R01214.
(6) New starting compound: 2-Oxobutanoate => (S)-2-Aceto-2-hydroxybutanoate. Pyruvate + 2-Oxobutanoate <=> (S)-2-Aceto-2-hydroxybutanoate + CO2 (R08648, EC 2.2.1.6). Catalysed by acetolactate synthase I/III small subunit: ilvN.
(7) (S)-2-Aceto-2-hydroxybutanoate <=> (R)-3-Hydroxy-3-methyl-2-oxopentanoate (R05069, EC 1.1.1.86). Catalysed by ketol-acid reductoisomerase: ilvC.
(8) (R)-3-Hydroxy-3-methyl-2-oxopentanoate => (R)-2,3-Dihydroxy-3-methylpentanoate. (R)-2,3-Dihydroxy-3-methylpentanoate + NADP+ <=> (R)-3-Hydroxy-3-methyl-2-oxopentanoate + NADPH + H+ (R05068, EC 1.1.1.86). Catalysed by ketol-acid reductoisomerase: ilvC.
(9) (R)-2,3-Dihydroxy-3-methylpentanoate => (S)-3-Methyl-2-oxopentanoic acid. (R)-2,3-Dihydroxy-3-methylpentanoate <=> (S)-3-Methyl-2-oxopentanoic acid + H2O (R05070, EC 4.2.1.9). Catalysed by dihydroxy-acid dehydratase: ilvD.
(10) (S)-3-Methyl-2-oxopentanoic acid <=> L-Isoleucine. Reaction R02199.

Leucine biosynthesis, 2-oxoisovalerate => 2-oxoisocaproate (module M00432, complete in this genome):
(1) 3-Methyl-2-oxobutanoic acid + Acetyl-CoA => alpha-Isopropylmalate. alpha-Isopropylmalate + CoA <=> Acetyl-CoA + 3-Methyl-2-oxobutanoic acid + H2O (R01213, EC 2.3.3.13). Catalysed by 2-isopropylmalate synthase: JWZ98_05385.
(2) alpha-Isopropylmalate => (2R,3S)-3-Isopropylmalate. alpha-Isopropylmalate <=> 2-Isopropylmaleate + H2O (R03968, EC 4.2.1.33). Catalysed by 3-isopropylmalate/(R)-2-methylmalate dehydratase large subunit: leuC (JWZ98_18185); 3-isopropylmalate/(R)-2-methylmalate dehydratase small subunit: leuD (JWZ98_18190). Then: (2R,3S)-3-Isopropylmalate <=> 2-Isopropylmaleate + H2O (R04001, EC 4.2.1.33). Catalysed by 3-isopropylmalate/(R)-2-methylmalate dehydratase large subunit: leuC; 3-isopropylmalate/(R)-2-methylmalate dehydratase small subunit: leuD.
(3) (2R,3S)-3-Isopropylmalate => 4-Methyl-2-oxopentanoate. (2R,3S)-3-Isopropylmalate + NAD+ <=> (2S)-2-Isopropyl-3-oxosuccinate + NADH + H+ (R04426, EC 1.1.1.85). Catalysed by 3-isopropylmalate dehydrogenase: leuB (JWZ98_09300), leuB (JWZ98_18195). Then: 4-Methyl-2-oxopentanoate + CO2 <=> (2S)-2-Isopropyl-3-oxosuccinate (R01652). Non-enzymatic.

Ornithine biosynthesis, glutamate => ornithine (module M00028, complete in this genome):
(1) L-Glutamate => N-Acetyl-L-glutamate. Acetyl-CoA + L-Glutamate <=> CoA + N-Acetyl-L-glutamate (R00259, EC 2.3.1.1). Catalysed by glutamate N-acetyltransferase / amino-acid N-acetyltransferase: argJ (JWZ98_02195); amino-acid N-acetyltransferase: argA (JWZ98_07395).
(2) N-Acetyl-L-glutamate => N-Acetyl-L-glutamate 5-phosphate. ATP + N-Acetyl-L-glutamate <=> ADP + N-Acetyl-L-glutamate 5-phosphate (R02649, EC 2.7.2.8). Catalysed by acetylglutamate kinase: argB (JWZ98_18960).
(3) N-Acetyl-L-glutamate 5-phosphate => N-Acetyl-L-glutamate 5-semialdehyde. Reaction R03443.
(4) N-Acetyl-L-glutamate 5-semialdehyde => N-Acetylornithine. Reaction R02283.
(5) N-Acetylornithine => L-Ornithine. N-Acetylornithine + L-Glutamate <=> L-Ornithine + N-Acetyl-L-glutamate (R02282, EC 2.3.1.35). Catalysed by glutamate N-acetyltransferase / amino-acid N-acetyltransferase: argJ.

Citrate cycle, first carbon oxidation, oxaloacetate => 2-oxoglutarate (module M00010, complete in this genome):
(1) Oxaloacetate + Acetyl-CoA => Citrate. Reaction R00351.
(2) Citrate => Isocitrate. Citrate <=> cis-Aconitate + H2O (R01325, EC 4.2.1.3). Catalysed by aconitate hydratase 2 / 2-methylisocitrate dehydratase: acnB (JWZ98_11880). Then: Isocitrate <=> cis-Aconitate + H2O (R01900, EC 4.2.1.3). Catalysed by aconitate hydratase 2 / 2-methylisocitrate dehydratase: acnB. Alternatively: Citrate <=> Isocitrate (R01324, EC 4.2.1.3). Catalysed by aconitate hydratase 2 / 2-methylisocitrate dehydratase: acnB.
(3) Isocitrate => 2-Oxoglutarate. Reaction R01899 then R00268 or R00267 or R00709.

Isoleucine biosynthesis, pyruvate => 2-oxobutanoate (module M00535, complete in this genome):
(1) Pyruvate => (R)-2-Methylmalate. Reaction R07399.
(2) (R)-2-Methylmalate => 2-Methylmaleate. (R)-2-Methylmalate <=> 2-Methylmaleate + H2O (R03896, EC 4.2.1.35). Catalysed by 3-isopropylmalate/(R)-2-methylmalate dehydratase large subunit: leuC; 3-isopropylmalate/(R)-2-methylmalate dehydratase small subunit: leuD.
(3) 2-Methylmaleate => D-erythro-3-Methylmalate. 2-Methylmaleate + H2O <=> D-erythro-3-Methylmalate (R03898, EC 4.2.1.35). Catalysed by 3-isopropylmalate/(R)-2-methylmalate dehydratase large subunit: leuC; 3-isopropylmalate/(R)-2-methylmalate dehydratase small subunit: leuD.
(4) D-erythro-3-Methylmalate => 2-Oxobutanoate. 2-Oxobutanoate + CO2 + NADH + H+ <=> D-erythro-3-Methylmalate + NAD+ (R00994, EC 1.1.1.85). Catalysed by 3-isopropylmalate dehydrogenase: leuB.

Pyruvate oxidation, pyruvate => acetyl-CoA (module M00307, complete in this genome):
(1) Pyruvate + Thiamin diphosphate => 2-(alpha-Hydroxyethyl)thiamine diphosphate. Pyruvate + Thiamin diphosphate <=> 2-(alpha-Hydroxyethyl)thiamine diphosphate + CO2 (R00014, EC 1.2.4.1, 2.2.1.6). Catalysed by pyruvate dehydrogenase E1 component: aceE (JWZ98_21140); acetolactate synthase I/III small subunit: ilvN.
(2) 2-(alpha-Hydroxyethyl)thiamine diphosphate + Enzyme N6-(lipoyl)lysine <=> [Dihydrolipoyllysine-residue acetyltransferase] S-acetyldihydrolipoyllysine + Thiamin diphosphate (R03270, EC 1.2.4.1). Catalysed by pyruvate dehydrogenase E1 component: aceE.
(3) [Dihydrolipoyllysine-residue acetyltransferase] S-acetyldihydrolipoyllysine => Acetyl-CoA + Enzyme N6-(dihydrolipoyl)lysine. Acetyl-CoA + Enzyme N6-(dihydrolipoyl)lysine <=> CoA + [Dihydrolipoyllysine-residue acetyltransferase] S-acetyldihydrolipoyllysine (R02569, EC 2.3.1.12). Catalysed by pyruvate dehydrogenase E2 component (dihydrolipoyllysine-residue acetyltransferase): aceF (JWZ98_21145).
  Alternative to steps 1-3: Pyruvate => Acetyl-CoA. Pyruvate + CoA + NAD+ <=> Acetyl-CoA + CO2 + NADH + H+ (R00209, EC 1.2.1.104). Catalysed by pyruvate dehydrogenase E1 component: aceE; dihydrolipoyl dehydrogenase: lpdA (JWZ98_21165); pyruvate dehydrogenase E2 component (dihydrolipoyllysine-residue acetyltransferase): aceF. Alternatively: 2 Reduced ferredoxin + Acetyl-CoA + CO2 + 2 H+ <=> 2 Oxidized ferredoxin + Pyruvate + CoA (R01196, EC 1.2.7.1). Catalysed by pyruvate-ferredoxin/flavodoxin oxidoreductase: nifJ (JWZ98_14900). Alternatively: Pyruvate + CoA + Oxidized flavodoxin <=> Acetyl-CoA + CO2 + Reduced flavodoxin (R10866, EC 1.2.8.1). Catalysed by pyruvate-ferredoxin/flavodoxin oxidoreductase: nifJ.
(4) Enzyme N6-(dihydrolipoyl)lysine => Enzyme N6-(lipoyl)lysine. Enzyme N6-(dihydrolipoyl)lysine + NAD+ <=> Enzyme N6-(lipoyl)lysine + NADH + H+ (R07618, EC 1.8.1.4). Catalysed by dihydrolipoyl dehydrogenase: lpdA.

Further reactions:
  2-Oxoglutarate => Succinyl-CoA. 2-Oxoglutarate + CoA + NAD+ <=> Succinyl-CoA + CO2 + NADH + H+ (R08549, EC 1.2.1.105). Catalysed by dihydrolipoyl dehydrogenase: lpdA.
  2-Oxoadipate => Glutaryl-CoA. 2-Oxoadipate + CoA + NAD+ <=> Glutaryl-CoA + CO2 + NADH + H+ (R01933, EC 1.2.1.-). Catalysed by dihydrolipoyl dehydrogenase: lpdA.
  3-Methyl-2-oxobutanoic acid => 2-Methylpropanoyl-CoA. 3-Methyl-2-oxobutanoic acid + CoA + NAD+ <=> 2-Methylpropanoyl-CoA + CO2 + NADH + H+ (R01210, EC 1.2.1.25). Catalysed by dihydrolipoyl dehydrogenase: lpdA; 2-oxoisovalerate dehydrogenase E1 component: JWZ98_19435.
  (S)-3-Methyl-2-oxopentanoic acid => (S)-2-Methylbutanoyl-CoA. (S)-3-Methyl-2-oxopentanoic acid + CoA + NAD+ <=> (S)-2-Methylbutanoyl-CoA + CO2 + NADH + H+ (R03171, EC 1.2.1.25). Catalysed by dihydrolipoyl dehydrogenase: lpdA; 2-oxoisovalerate dehydrogenase E1 component: JWZ98_19435.
  alpha-Isopropylmalate => (2R,3S)-3-Isopropylmalate. (2R,3S)-3-Isopropylmalate <=> alpha-Isopropylmalate (R10170, EC 4.2.1.33). Catalysed by 3-isopropylmalate/(R)-2-methylmalate dehydratase large subunit: leuC; 3-isopropylmalate/(R)-2-methylmalate dehydratase small subunit: leuD.
  (2R,3S)-3-Isopropylmalate => 4-Methyl-2-oxopentanoate. (2R,3S)-3-Isopropylmalate + NAD+ <=> 4-Methyl-2-oxopentanoate + CO2 + NADH + H+ (R10052, EC 1.1.1.85). Catalysed by 3-isopropylmalate dehydrogenase: leuB.
  4-Methyl-2-oxopentanoate => 3-Methylbutanoyl-CoA. 4-Methyl-2-oxopentanoate + CoA + NAD+ <=> 3-Methylbutanoyl-CoA + CO2 + NADH + H+ (R01651, EC 1.2.1.25). Catalysed by dihydrolipoyl dehydrogenase: lpdA; 2-oxoisovalerate dehydrogenase E1 component: JWZ98_19435.
  2-(2'-Methylthio)ethylmalic acid <=> 3-(2'-Methylthio)ethylmalic acid (R08620, EC 4.2.1.170). Catalysed by 3-isopropylmalate/(R)-2-methylmalate dehydratase large subunit: leuC.
  2-(3'-Methylthio)propylmalic acid <=> 3-(3'-Methylthio)propylmalic acid (R08624, EC 4.2.1.170). Catalysed by 3-isopropylmalate/(R)-2-methylmalate dehydratase large subunit: leuC.
  2-(4'-Methylthio)butylmalic acid <=> 3-(4'-Methylthio)butylmalic acid (R08628, EC 4.2.1.170). Catalysed by 3-isopropylmalate/(R)-2-methylmalate dehydratase large subunit: leuC.
  2-(5'-Methylthio)pentylmalic acid <=> 3-(5'-Methylthio)pentylmalic acid (R08634, EC 4.2.1.170). Catalysed by 3-isopropylmalate/(R)-2-methylmalate dehydratase large subunit: leuC.
  2-(6'-Methylthio)hexylmalic acid <=> 3-(6'-Methylthio)hexylmalic acid (R08641, EC 4.2.1.170). Catalysed by 3-isopropylmalate/(R)-2-methylmalate dehydratase large subunit: leuC.
  2-(7'-Methylthio)heptylmalic acid <=> 3-(7'-Methylthio)heptylmalic acid (R08645, EC 4.2.1.170). Catalysed by 3-isopropylmalate/(R)-2-methylmalate dehydratase large subunit: leuC.

Modules complete in this genome:
  Valine/isoleucine biosynthesis, pyruvate => valine / 2-oxobutanoate => isoleucine (M00019)
  Ornithine biosynthesis, glutamate => ornithine (M00028)
  Citrate cycle, first carbon oxidation, oxaloacetate => 2-oxoglutarate (M00010)
  Citrate cycle, second carbon oxidation, 2-oxoglutarate => oxaloacetate (M00011)
  Isoleucine biosynthesis, pyruvate => 2-oxobutanoate (M00535)
  Leucine biosynthesis, 2-oxoisovalerate => 2-oxoisocaproate (M00432)
  Pyruvate oxidation, pyruvate => acetyl-CoA (M00307)
